NP_bin_49_pep (JianfengLiu1/Biohydrogen_GEMs_iMeta): Terpenoid backbone biosynthesis
Organism: an organism or community that the file does not name
3 reactions and 2 genes.
The model file names no subsystems; reactions are grouped by the subsystem or pathway that their identifiers have in BiGG, VMH, KEGG or MetaCyc, so a group may be only a fragment of its pathway.

- 2-C-methyl-D-erythritol 2,4-cyclodiphosphate + Nicotinamide adenine dinucleotide phosphate - reduced → 1-hydroxy-2-methyl-2-(E)-butenyl 4-diphosphate + H2O + Nicotinamide adenine dinucleotide phosphate in the cytosol. 2C-methyl-D-erythritol 2,4 cyclodiphosphate dehydratase, encoded by NP_bin_49_GM000062.
- 1-hydroxy-2-methyl-2-(E)-butenyl 4-diphosphate + H+ + Nicotinamide adenine dinucleotide phosphate - reduced → Dimethylallyl diphosphate + H2O + Nicotinamide adenine dinucleotide phosphate in the cytosol. 1-hydroxy-2-methyl-2-(E)-butenyl 4-diphosphate reductase (dmpp) (EC 1.17.1.2), encoded by NP_bin_49_GM000792.
- 1-hydroxy-2-methyl-2-(E)-butenyl 4-diphosphate + H+ + Nicotinamide adenine dinucleotide phosphate - reduced → H2O + Isopentenyl diphosphate + Nicotinamide adenine dinucleotide phosphate in the cytosol. 1-hydroxy-2-methyl-2-(E)-butenyl 4-diphosphate reductase (ipdp) (EC 1.17.1.2), encoded by NP_bin_49_GM000792.